Valine, leucine and isoleucine biosynthesis in Firmicutes bacterium CAG:534
Subsystem of 1263027.0 (lanl/friendlyNets), a genome-scale metabolic model of Firmicutes bacterium CAG:534. It holds 10 reactions and 10 genes.
The model file names no subsystems; reactions are grouped by the subsystem or pathway that their identifiers have in BiGG, VMH, KEGG or MetaCyc, so a group may be only a fragment of its pathway.

- H2O + Acetyl-CoA + 3-Methyl-2-oxobutanoate → 2-Isopropylmalate + CoA + H+ in the cytosol. acetyl-CoA:3-methyl-2-oxobutanoate C-acetyltransferase (thioester-hydrolysing, carboxymethyl-forming) (EC 2.3.3.13, 4.1.3.12), encoded by CDD46985.1.
- 2-Isopropylmalate ⇌ H2O + 2-Isopropylmaleate in the cytosol. 2-Isopropylmalate hydro-lyase (EC 4.2.1.33), encoded by CDD46102.1 or CDD46101.1 or (CDD46102.1 and CDD46101.1).
- 3-Isopropylmalate ⇌ 2-Isopropylmaleate + H2O in the cytosol. 3-Isopropylmalate hydro-lyase (EC 4.2.1.33), encoded by CDD46102.1 or CDD46101.1 or (CDD46102.1 and CDD46101.1).
- 2,3-Dihydroxy-3-methylvalerate + NADP ⇌ (R)-3-Hydroxy-3-methyl-2-oxopentanoate + NADPH + H+ in the cytosol. (R)-2,3-Dihydroxy-3-methylpentanoate:NADP+ oxidoreductase (isomerizing) (EC 1.1.1.86), encoded by CDD46100.1.
- NAD + 3-Isopropylmalate ⇌ 2-isopropyl-3-oxosuccinate + NADH + H+ in the cytosol. 3-Isopropylmalate:NAD+ oxidoreductase (EC 1.1.1.85), encoded by CDD46072.1.
- H+ + 2-isopropyl-3-oxosuccinate → CO2 + 4MOP in the cytosol. 2-Oxo-4-methyl-3-carboxypentanoate decarboxylation, no gene assigned.
- 2,3-Dihydroxy-3-methylvalerate → H2O + 3MOP in the cytosol. (R)-2,3-Dihydroxy-3-methylpentanoate hydro-lyase (EC 4.2.1.9), encoded by CDD46074.1.
- NADH + CO2 + 2-Oxobutyrate ⇌ D-erythro-3-Methylmalate + NAD in the cytosol. (2R,3S)-3-methylmalate:NAD+ oxidoreductase (EC 1.1.1.85), encoded by CDD46072.1.
- NADP + 2,3-Dihydroxy-isovalerate ⇌ 2-Oxo-3-hydroxyisovalerate + NADPH + H+ in the cytosol. (R)-2,3-Dihydroxy-3-methylbutanoate:NADP+ oxidoreductase (isomerizing) (EC 1.1.1.86), encoded by CDD46100.1.
- Pyruvate + H+ + 2-Oxobutyrate → 2-Aceto-2-hydroxybutanoate + CO2 in the cytosol. pyruvate:2-oxobutanoate acetaldehydetransferase (decarboxylating) (EC 2.2.1.6), encoded by CDD46097.1 or CDD46075.1 or CDD46098.1 or CDD46099.1.